Path2Models BMID000000142305: Glycerolipid metabolism
Organism: [Eubacterium] cylindroides T2-87
10 reactions and 7 genes.
The model assigns no subsystems; reactions are grouped by the KEGG pathway of their KEGG reaction, so a group may be only a fragment of its pathway. Arrows are two-way because the pipeline did not curate directions.

1. ATP:(R)-glycerate 3-phosphotransferase (MNXR2756_i), EC 2.7.1.31
   H(+) + 3-phospho-D-glycerate + ADP <=> D-glycerate + ATP  (intracellular)
   Genes: EC1_07970

2. glycerol:NAD+ 2-oxidoreductase (MNXR2755_i), EC 1.1.1.1, 1.1.1.14, 1.1.1.287, 1.1.1.6, 1.1.99.22
   H(+) + NADH(2-) + glycerone <=> NAD(+) + alditol  (intracellular)
   Genes: EC1_00740

3. ATP:glycerol 3-phosphotransferase (MNXR2771_i), EC 2.7.1.30
   H(+) + sn-glycerol 3-phosphate(2-) + ADP <=> ATP + alditol  (intracellular)
   Genes: EC1_17050

4. glycerol:NADP+ 2-oxidoreductase (glycerone-forming) (MNXR6857_i), EC 1.1.1.-, 1.1.1.156
   H(+) + glycerone + NADPH <=> NADP(+) + alditol  (intracellular)
   Genes: EC1_00740

5. sn-glycerol-3-phosphate phosphohydrolase (MNXR2452_i), EC 3.1.3.21
   H2O + sn-glycerol 3-phosphate(2-) <=> alditol + phosphate  (intracellular)
   Genes: EC1_17050

6. acyl-CoA:1-acyl-sn-glycerol-3-phosphate 2-O-acyltransferase (MNXR7806_i), EC 2.3.1.51
   a 1,2-diacylglycerol-3-phosphate + CoA <=> 1-acyl-sn-glycerol 3-phosphate + acyl-CoA  (intracellular)
   Genes: EC1_01220

7. acyl-CoA:sn-glycerol-3-phosphate 1-O-acyltransferase (MNXR6027_i), EC 2.3.1.15
   CoA + 1-acyl-sn-glycerol 3-phosphate <=> acyl-CoA + sn-glycerol 3-phosphate(2-)  (intracellular)
   Genes: EC1_15610

8. Phosphatidylglycerol:membrane-derived-oligosaccharide-D-glucose glycerophosphotransferase (MNXR59776_i), EC 2.7.8.20
   Diglucosyl-diacylglycerol + sn-glycerol 3-phosphate(2-) <=> Glycerophosphoglycoglycerolipid + 1,2-diacyl-sn-glycerol  (intracellular)
   Genes: EC1_12090

9. ATP:1,2-diacylglycerol 3-phosphotransferase (MNXR1417_i), EC 2.7.1.107
   H(+) + a 1,2-diacylglycerol-3-phosphate + ADP <=> ATP + 1,2-diacyl-sn-glycerol  (intracellular)
   Genes: EC1_13330

10. 1,2-diacyl-sn-glycerol 3-phosphate phosphohydrolase (MNXR4097_i), EC 3.1.3.4, 3.1.3.81
   1,2-diacyl-sn-glycerol + phosphate <=> a 1,2-diacylglycerol-3-phosphate + H2O  (intracellular)
   Genes: EC1_13330

Genes: EC1_07970, EC1_01220, EC1_15610, EC1_17050, EC1_00740, EC1_12090, EC1_13330